One subsystem of AGORA2 Escherichia coli FDA506, a genome-scale metabolic model of Escherichia coli FDA506, version 2.01: 8 reactions and 13 genes.

1. 2-Dehydro-3-deoxy-L-arabinonate hydro-lyase, EC 4.2.1.43
   2-Dehydro-3-deoxy-L-pentonate -> 2,5-Dioxopentanoate + H2O  (cytosol)
   Genes: BE93_RS09795 or WP_000048190.1 or WP_000169624.1 or BE93_RS09705

2. L-ascorbate 6-phosphate lactonase, EC 3.1.1.-
   L-ascorbate-6-phosphate + H2O -> 3-keto-L-gulonate-6-phosphate + H+  (cytosol)
   Genes: BE93_RS23440

3. galactarate dehydratase, EC 4.2.1.42
   D-Galactarate -> 5-Dehydro-4-deoxy-D-glucarate + H2O  (cytosol)
   Genes: BE93_RS04620 or (WP_001226597.1 or BE93_RS01225)

4. 5-dehydro-4-deoxyglucarate aldolase, EC 4.1.2.20
   5-Dehydro-4-deoxy-D-glucarate -> 2-Hydroxy-3-oxopropanoate + Pyruvate  (cytosol)
   Genes: BE93_RS04630

5. 2-dehydro-3-deoxyglucarate aldolase (EC 4.1.2.20)
   2-Hydroxy-3-oxopropanoate + Pyruvate <-> 2-Dehydro-3-deoxy-D-glucarate  (cytosol)
   Genes: BE93_RS04630

6. glucarate dehydratase, EC 4.2.1.40
   D-glucarate(2-) -> 5-Dehydro-4-deoxy-D-glucarate + H2O  (cytosol)
   Genes: WP_000098255.1 or BE93_RS06330 or WP_000250627.1

7. D-glucarate hydro-lyase, EC 4.2.1.40
   D-glucarate(2-) -> 2-Dehydro-3-deoxy-D-glucarate + H2O  (cytosol)
   Genes: WP_000250627.1 or BE93_RS06330 or WP_000098255.1

8. L-Gulono-1,4-lactone lactonohydrolase
   L-gulono-1,4-lactone + H2O <-> L-gulonate + H+  (cytosol)
   Genes: WP_000635546.1

Genes: BE93_RS09795, WP_000048190.1, WP_000169624.1, BE93_RS09705, BE93_RS04630, BE93_RS23440, BE93_RS04620, WP_001226597.1, BE93_RS01225, WP_000098255.1, BE93_RS06330, WP_000250627.1, WP_000635546.1

Subsystem: Ascorbate and aldarate metabolism